# Metabolic pathways - Klebsiella sp. M5al (part 10 of 11)
KEGG pathway klm01100
Organism: Klebsiella sp. M5al (Prokaryotes > Bacteria > Enterobacteria > Klebsiella)
Projected from a reference pathway through KEGG orthologs, so not all of it need apply to this organism.
Only part of this genome's gene assignments is listed here.

Further reactions
N-Methylputrescine <=> 1-Methylpyrrolinium. N-Methylputrescine + Oxygen + H+ <=> 1-Methylpyrrolinium + Hydrogen peroxide + Ammonia (R04027, EC 1.4.3.21). Catalysed by primary-amine oxidase: tynA.
Putrescine <=> N-Acetylputrescine. Acetyl-CoA + Putrescine <=> CoA + N-Acetylputrescine (R01154, EC 2.3.1.57). Catalysed by diamine N-acetyltransferase: BWI76_15910.
Putrescine <=> 4-Aminobutyraldehyde. Putrescine + 2-Oxoglutarate <=> 4-Aminobutyraldehyde + L-Glutamate (R01155, EC 2.6.1.82). Catalysed by putrescine aminotransferase: BWI76_24630.
3,4-Dihydroxymandelaldehyde <=> 3,4-Dihydroxyphenylethyleneglycol. 3,4-Dihydroxyphenylethyleneglycol + NAD+ <=> 3,4-Dihydroxymandelaldehyde + NADH + H+ (R04880, EC 1.1.1.1). Catalysed by alcohol dehydrogenase: BWI76_00645; S-(hydroxymethyl)glutathione dehydrogenase / alcohol dehydrogenase: BWI76_13260; acetaldehyde dehydrogenase / alcohol dehydrogenase: BWI76_17250; alcohol dehydrogenase, propanol-preferring: BWI76_13800.
Creatinine <=> Creatine. Creatinine + H2O <=> Creatine (R01884, EC 3.5.2.10). Catalysed by creatinine amidohydrolase: BWI76_14775.
Creatinine <=> N-Methylhydantoin. Creatinine + H2O <=> N-Methylhydantoin + Ammonia (R02922, EC 3.5.4.21). Catalysed by cytosine/creatinine deaminase: BWI76_07850, BWI76_26030.
L-Glutamate 5-semialdehyde <=> L-Glutamate. L-Glutamate 5-semialdehyde + NAD+ + H2O <=> L-Glutamate + NADH + H+ (R00245, EC 1.2.1.88). Catalysed by RHH-type transcriptional regulator, proline utilization regulon repressor / proline dehydrogenase / delta 1-pyrroline-5-carboxylate dehydrogenase: putA.
3'-Phosphoadenylyl sulfate <=> Adenylyl sulfate. 3'-Phosphoadenylyl sulfate + H2O <=> Adenylyl sulfate + Orthophosphate (R00508, EC 3.1.3.7). Catalysed by 3'(2'), 5'-bisphosphate nucleotidase: BWI76_02735.
Parapyruvate <=> Pyruvate. Parapyruvate <=> 2 Pyruvate (R00008, EC 4.1.3.17). Catalysed by 4-hydroxy-4-methyl-2-oxoglutarate aldolase: BWI76_14185.
D-Tagatose <=> D-Tagatose 6-phosphate. ATP + D-Tagatose <=> ADP + D-Tagatose 6-phosphate (R02927, EC 2.7.1.101). Catalysed by tagatose kinase: BWI76_24845.
Galactitol <=> Galactitol 1-phosphate. Galactitol + Protein N(pi)-phospho-L-histidine <=> Galactitol 1-phosphate + Protein histidine (R05570, EC 2.7.1.200). Catalysed by galactitol PTS system EIIA component: BWI76_24880; galactitol PTS system EIIB component: BWI76_24885; galactitol PTS system EIIC component: BWI76_14905, BWI76_24890.
Galactitol 1-phosphate <=> D-Tagatose 6-phosphate. Galactitol 1-phosphate + NAD+ <=> D-Tagatose 6-phosphate + NADH + H+ (R05571, EC 1.1.1.251). Catalysed by galactitol-1-phosphate 5-dehydrogenase: BWI76_24895.
D-Galactose <=> D-Tagatose (R13545, EC 5.3.1.4). Catalysed by L-arabinose isomerase: BWI76_04585.
UDP-L-arabinose <=> UDP-L-arabinofuranose (R09009, EC 5.4.99.9). Catalysed by UDP-galactopyranose mutase: BWI76_18975.
Lactose <=> alpha-D-Glucose + D-Galactose. Lactose + H2O <=> alpha-D-Glucose + D-Galactose (R01678, EC 3.2.1.23). Catalysed by beta-galactosidase: lacZ (BWI76_15420).
Raffinose <=> Sucrose. Raffinose + H2O <=> D-Galactose + Sucrose (R01103, EC 3.2.1.22). Catalysed by alpha-galactosidase: BWI76_10320; alpha-galactosidase: BWI76_00605.
Raffinose <=> Melibiose. Raffinose + H2O <=> Melibiose + D-Fructose (R02410, EC 3.2.1.26). Catalysed by beta-fructofuranosidase: BWI76_07310, BWI76_23410.
Melibiose <=> D-Glucose. Melibiose + H2O <=> D-Galactose + D-Glucose (R01101, EC 3.2.1.22). Catalysed by alpha-galactosidase: BWI76_10320; alpha-galactosidase: BWI76_00605.
Stachyose <=> D-Gal alpha 1->6D-Gal alpha 1->6D-Glucose. Stachyose + H2O <=> D-Gal alpha 1->6D-Gal alpha 1->6D-Glucose + D-Fructose (R03635, EC 3.2.1.26). Catalysed by beta-fructofuranosidase: BWI76_07310, BWI76_23410.
D-Gal alpha 1->6D-Gal alpha 1->6D-Glucose <=> D-Galactose. D-Gal alpha 1->6D-Gal alpha 1->6D-Glucose + H2O <=> D-Galactose + Melibiose (R05549, EC 3.2.1.22). Catalysed by alpha-galactosidase: BWI76_10320; alpha-galactosidase: BWI76_00605.
Raffinose <=> Stachyose. Stachyose + H2O <=> Raffinose + D-Galactose (R03634, EC 3.2.1.22). Catalysed by alpha-galactosidase: BWI76_10320; alpha-galactosidase: BWI76_00605.
sn-Glycerol 3-phosphate <=> Glycerone phosphate. sn-Glycerol 3-phosphate + NAD+ <=> Glycerone phosphate + NADH + H+ (R00842, EC 1.1.1.94). Catalysed by glycerol-3-phosphate dehydrogenase (NAD(P)+): BWI76_27210.
sn-Glycerol 3-phosphate <=> Glycerone phosphate. sn-Glycerol 3-phosphate + NADP+ <=> Glycerone phosphate + NADPH + H+ (R00844, EC 1.1.1.94). Catalysed by glycerol-3-phosphate dehydrogenase (NAD(P)+): BWI76_27210.
sn-Glycerol 3-phosphate <=> Glycerol. ATP + Glycerol <=> ADP + sn-Glycerol 3-phosphate (R00847, EC 2.7.1.30). Catalysed by glycerol kinase: BWI76_07670, BWI76_27515.
sn-Glycerol 3-phosphate <=> Glycerone phosphate. sn-Glycerol 3-phosphate + FAD <=> Glycerone phosphate + FADH2 (R00848, EC 1.1.5.3). Catalysed by glycerol-3-phosphate dehydrogenase: BWI76_19965, BWI76_26190; glycerol-3-phosphate dehydrogenase subunit B: BWI76_19970.
sn-Glycerol 3-phosphate <=> 1-Acyl-sn-glycerol 3-phosphate. Acyl phosphate + sn-Glycerol 3-phosphate <=> 1-Acyl-sn-glycerol 3-phosphate + Orthophosphate (R12241, EC 2.3.1.275). Catalysed by acyl phosphate:glycerol-3-phosphate acyltransferase: BWI76_24490.
1-Organyl-2-lyso-sn-glycero-3-phosphocholine <=> 1-Radyl-2-acyl-sn-glycero-3-phosphocholine. 1-Radyl-2-acyl-sn-glycero-3-phosphocholine + H2O <=> 1-Organyl-2-lyso-sn-glycero-3-phosphocholine + Carboxylate (R07387, EC 3.1.1.4). Catalysed by phospholipase A1/A2: BWI76_01240.
1,2-Diacyl-sn-glycerol <=> Phosphatidate. ATP + 1,2-Diacyl-sn-glycerol <=> ADP + Phosphatidate (R02240, EC 2.7.1.107). Catalysed by diacylglycerol kinase (ATP): BWI76_01870.
N-Acetyl-D-glucosamine 6-phosphate <=> D-Glucosamine 6-phosphate. N-Acetyl-D-glucosamine 6-phosphate + H2O <=> D-Glucosamine 6-phosphate + Acetate (R02059, EC 3.5.1.25). Catalysed by N-acetylglucosamine-6-phosphate deacetylase: BWI76_08210.
N-Acetyl-D-glucosamine 6-phosphate <=> N-Acetyl-D-mannosamine 6-phosphate (R02087, EC 5.1.3.9). Catalysed by N-acylglucosamine-6-phosphate 2-epimerase: BWI76_00075.
N-Acetyl-D-glucosamine 6-phosphate <=> N-Acetylmuramic acid 6-phosphate. (R)-Lactate + N-Acetyl-D-glucosamine 6-phosphate <=> N-Acetylmuramic acid 6-phosphate + H2O (R08555, EC 4.2.1.126). Catalysed by N-acetylmuramic acid 6-phosphate etherase: BWI76_16070, BWI76_27710.
3-(Methylthio)propanoate <=> 1,2-Dihydroxy-5-(methylthio)pent-1-en-3-one. 1,2-Dihydroxy-5-(methylthio)pent-1-en-3-one + Oxygen <=> 3-(Methylthio)propanoate + Formate + CO (R07363, EC 1.13.11.53). Catalysed by 1,2-dihydroxy-3-keto-5-methylthiopentene dioxygenase: BWI76_07910.
Ethylene glycol <=> Glycolaldehyde. Ethylene glycol + NAD+ <=> Glycolaldehyde + NADH + H+ (R01781, EC 1.1.1.77). Catalysed by lactaldehyde reductase: BWI76_22480.
Phytic acid <=> Inositol 1,2,3,5,6-pentakisphosphate. Phytic acid + H2O <=> Inositol 1,2,3,5,6-pentakisphosphate + Orthophosphate (R03372, EC 3.1.3.26). Catalysed by 4-phytase / acid phosphatase: BWI76_07830.
Lactosylceramide <=> Globotriaosylceramide. H2O + Globotriaosylceramide <=> D-Galactose + Lactosylceramide (R05961, EC 3.2.1.22). Catalysed by alpha-galactosidase: BWI76_10320; alpha-galactosidase: BWI76_00605.
Pectate <=> D-Galacturonate. Pectate + H2O <=> D-Galacturonate + Pectate (R01982, EC 3.2.1.15). Catalysed by polygalacturonase: BWI76_06020.
Pectate <=> 4-(4-Deoxy-alpha-D-gluc-4-enuronosyl)-D-galacturonate. Pectate <=> 4-(4-Deoxy-alpha-D-gluc-4-enuronosyl)-D-galacturonate + Pectate (R02361, EC 4.2.2.2, 4.2.2.9). Catalysed by pectate lyase: BWI76_10600; pectate disaccharide-lyase: BWI76_00175.
4-(4-Deoxy-alpha-D-gluc-4-enuronosyl)-D-galacturonate <=> 5-Dehydro-4-deoxy-D-glucuronate. 4-(4-Deoxy-alpha-D-gluc-4-enuronosyl)-D-galacturonate <=> 2 5-Dehydro-4-deoxy-D-glucuronate (R04382, EC 4.2.2.6). Catalysed by oligogalacturonide lyase: BWI76_23400, BWI76_23435.
Digalacturonate <=> 4-Deoxy-L-threo-hex-4-enopyranuronate. Digalacturonate <=> 4-Deoxy-L-threo-hex-4-enopyranuronate + D-Galacturonate (R13198, EC 4.2.2.6). Catalysed by oligogalacturonide lyase: BWI76_23400, BWI76_23435.
4-Deoxy-L-threo-hex-4-enopyranuronate <=> 5-Dehydro-4-deoxy-D-glucuronate (R13196, EC 4.2.99.25). Catalysed by unsaturated pyranuronate lyase: BWI76_23375.
Ethanolamine <=> Acetaldehyde. Ethanolamine <=> Acetaldehyde + Ammonia (R00749, EC 4.3.1.7). Catalysed by ethanolamine ammonia-lyase large subunit: BWI76_06005, BWI76_20765; ethanolamine ammonia-lyase small subunit: BWI76_06000, BWI76_20760; ethanolamine utilization protein EutA: eutA (BWI76_20770).
CDP-diacylglycerol <=> Phosphatidylglycerophosphate. CDP-diacylglycerol + sn-Glycerol 3-phosphate <=> CMP + Phosphatidylglycerophosphate (R01801, EC 2.7.8.5). Catalysed by CDP-diacylglycerol---glycerol-3-phosphate 3-phosphatidyltransferase: BWI76_18325.
Phosphatidylglycerophosphate <=> Phosphatidylglycerol. Phosphatidylglycerophosphate + H2O <=> Phosphatidylglycerol + Orthophosphate (R02029, EC 3.1.3.27). Catalysed by phosphatidylglycerophosphatase A: BWI76_06370; phosphatidylglycerophosphatase B: BWI76_11950.
Cardiolipin <=> Phosphatidylglycerol. 2 Phosphatidylglycerol <=> Cardiolipin + Glycerol (R07390, EC 2.7.8.-). Catalysed by cardiolipin synthase A/B: BWI76_17205.
D-Glucose 6-phosphate <=> D-Glucose. ATP + D-Glucose <=> ADP + D-Glucose 6-phosphate (R00299, EC 2.7.1.2). Catalysed by glucokinase: BWI76_20510.
D-Glucose 6-phosphate <=> D-Fructose 6-phosphate (R00771, EC 5.3.1.9). Catalysed by glucose-6-phosphate isomerase: BWI76_01800.
Lactosylceramide <=> Glucosylceramide. Lactosylceramide + H2O <=> Glucosylceramide + D-Galactose (R03355, EC 3.2.1.23). Catalysed by beta-galactosidase: lacZ.
Glutathione <=> Cys-Gly. Glutathione + H2O <=> Cys-Gly + L-Glutamate (R00494, EC 3.4.19.13). Catalysed by gamma-glutamyltranspeptidase / glutathione hydrolase: BWI76_26275.
Cys-Gly <=> Glycine + L-Cysteine. Cys-Gly + H2O <=> L-Cysteine + Glycine (R00899, EC 3.4.11.1, 3.4.11.2, 3.4.11.23). Catalysed by leucyl aminopeptidase: BWI76_03040, BWI76_14955; aminopeptidase N: BWI76_09890; PepB aminopeptidase: BWI76_21125.
Glutathione <=> (5-L-Glutamyl)-L-amino acid. Glutathione + L-Amino acid <=> Cys-Gly + (5-L-Glutamyl)-L-amino acid (R01262, EC 2.3.2.2). Catalysed by gamma-glutamyltranspeptidase / glutathione hydrolase: BWI76_26275.
Glutathione <=> R-S-Glutathione. RX + Glutathione <=> Halide + R-S-Glutathione (R03522, EC 2.5.1.18). Catalysed by glutathione S-transferase: BWI76_02005, BWI76_09140, BWI76_13060, BWI76_16395, BWI76_20285, BWI76_26690.
R-S-Glutathione <=> R-S-Cysteinylglycine. R-S-Glutathione + H2O <=> R-S-Cysteinylglycine + L-Glutamate (R03916, EC 2.3.2.2). Catalysed by gamma-glutamyltranspeptidase / glutathione hydrolase: BWI76_26275.
R-S-Cysteinylglycine <=> S-Substituted L-cysteine. R-S-Cysteinylglycine + H2O <=> S-Substituted L-cysteine + Glycine (R04951, EC 3.4.11.1, 3.4.11.2, 3.4.11.23). Catalysed by leucyl aminopeptidase: BWI76_03040, BWI76_14955; aminopeptidase N: BWI76_09890; PepB aminopeptidase: BWI76_21125.
Glutathione disulfide <=> Glutathione. 2 Glutathione + NADP+ <=> Glutathione disulfide + NADPH + H+ (R00115, EC 1.8.1.7). Catalysed by glutathione reductase (NADPH): BWI76_26685.
Glutathione <=> 5-Oxoproline + Cys-Gly. Glutathione <=> Cys-Gly + 5-Oxoproline (R11861, EC 4.3.2.7). Catalysed by glutathione-specific gamma-glutamylcyclotransferase: BWI76_17400.
Glutathione disulfide <=> Glutathione. Hydrogen peroxide + 2 Glutathione <=> Glutathione disulfide + 2 H2O (R00274, EC 1.11.1.9). Catalysed by glutathione peroxidase: BWI76_17100.
L-Fucose <=> L-Fuculose (R03163, EC 5.3.1.25, 5.3.1.3). Catalysed by L-fucose/D-arabinose isomerase: BWI76_22925.
L-Fuculose <=> L-Fuculose 1-phosphate. ATP + L-Fuculose <=> ADP + L-Fuculose 1-phosphate (R03241, EC 2.7.1.51). Catalysed by L-fuculokinase: BWI76_22930.
L-Fuculose 1-phosphate <=> Glycerone phosphate. L-Fuculose 1-phosphate <=> Glycerone phosphate + (S)-Lactaldehyde (R02262, EC 4.1.2.17). Catalysed by L-fuculose-phosphate aldolase: BWI76_22915.
Nitroalkane <=> Nitrite. Ethylnitronate + Oxygen + Reduced FMN <=> Acetaldehyde + Nitrite + FMN + H2O (R00025, EC 1.13.12.16). Catalysed by nitronate monooxygenase: BWI76_15040.
Peptide <=> L-Proline. Peptide + H2O <=> L-Proline + Peptide (R00135, EC 3.4.11.5). Catalysed by proline iminopeptidase: BWI76_19205.
(R)-Malate <=> Pyruvate. (R)-Malate + NAD+ <=> Pyruvate + CO2 + NADH + H+ (R00215, EC 1.1.1.83). Catalysed by tartrate dehydrogenase/decarboxylase / D-malate dehydrogenase: BWI76_10680.
(R,R)-Tartaric acid <=> Oxaloacetate. (R,R)-Tartaric acid <=> Oxaloacetate + H2O (R00339, EC 4.2.1.32). Catalysed by L(+)-tartrate dehydratase alpha subunit: BWI76_25400; L(+)-tartrate dehydratase beta subunit: BWI76_25395.
4-Carboxy-4-hydroxy-2-oxoadipate <=> Oxaloacetate. 4-Carboxy-4-hydroxy-2-oxoadipate <=> Oxaloacetate + Pyruvate (R00350, EC 4.1.3.17). Catalysed by 4-hydroxy-4-methyl-2-oxoglutarate aldolase: BWI76_14185.
4-Hydroxy-2-oxoglutarate <=> Glyoxylate. 4-Hydroxy-2-oxoglutarate <=> Pyruvate + Glyoxylate (R00470, EC 4.1.3.42). Catalysed by 2-dehydro-3-deoxyphosphogluconate aldolase / (4S)-4-hydroxy-2-oxoglutarate aldolase: BWI76_18095.
L-Asparagine <=> L-Aspartate. ATP + L-Aspartate + Ammonia <=> AMP + Diphosphate + L-Asparagine (R00483, EC 6.3.1.1). Catalysed by aspartate--ammonia ligase: BWI76_00250.
L-Asparagine <=> L-Aspartate. L-Asparagine + H2O <=> L-Aspartate + Ammonia (R00485, EC 3.5.1.1). Catalysed by L-asparaginase: BWI76_11360, BWI76_11580; L-asparaginase / beta-aspartyl-peptidase: BWI76_09090.
L-Asparagine <=> L-Aspartate. ATP + L-Aspartate + L-Glutamine + H2O <=> AMP + Diphosphate + L-Asparagine + L-Glutamate (R00578, EC 6.3.5.4). Catalysed by asparagine synthase (glutamine-hydrolysing): asnB (BWI76_08180).
ITP <=> IDP. ITP + H2O <=> IDP + Orthophosphate (R00719, EC 3.6.1.73). Catalysed by inosine/xanthosine triphosphatase: BWI76_04195.
ITP <=> IMP. ITP + H2O <=> IMP + Diphosphate (R00720, EC 3.6.1.66). Catalysed by XTP/dITP diphosphohydrolase: BWI76_24115; nucleoside triphosphate diphosphatase: BWI76_22800.
ITP <=> IDP. ATP + IDP <=> ADP + ITP (R00722, EC 2.7.4.6). Catalysed by nucleoside-diphosphate kinase: BWI76_21100.
Ethanol <=> Acetaldehyde. Ethanol + NADP+ <=> Acetaldehyde + NADPH + H+ (R00746, EC 1.1.1.2). Catalysed by alcohol/geraniol dehydrogenase (NADP+): BWI76_03140; alcohol dehydrogenase (NADP+): BWI76_03320.
Ethanol <=> Acetaldehyde. Ethanol + NAD+ <=> Acetaldehyde + NADH + H+ (R00754, EC 1.1.1.1). Catalysed by alcohol dehydrogenase: BWI76_00645; S-(hydroxymethyl)glutathione dehydrogenase / alcohol dehydrogenase: BWI76_13260; acetaldehyde dehydrogenase / alcohol dehydrogenase: BWI76_17250; alcohol dehydrogenase, propanol-preferring: BWI76_13800.
Maltose 6'-phosphate <=> D-Glucose 6-phosphate. H2O + Maltose 6'-phosphate <=> D-Glucose + D-Glucose 6-phosphate (R00838, EC 3.2.1.122). Catalysed by maltose-6'-phosphate glucosidase: BWI76_18685, BWI76_27880.
Mannitol <=> D-Fructose. Mannitol + NAD+ <=> D-Fructose + NADH + H+ (R00868, EC 1.1.1.11). Catalysed by D-arabinitol 4-dehydrogenase: BWI76_19345.
D-Sorbitol <=> D-Fructose. D-Sorbitol + NAD+ <=> D-Fructose + NADH + H+ (R00875, EC 1.1.1.14). Catalysed by L-iditol 2-dehydrogenase: BWI76_11545.
D-Ribose <=> D-Ribose 5-phosphate. ATP + D-Ribose <=> ADP + D-Ribose 5-phosphate (R01051, EC 2.7.1.15). Catalysed by ribokinase: BWI76_00290, BWI76_00580, BWI76_14585, BWI76_23680.
ADP-ribose <=> D-Ribose 5-phosphate. ADP-ribose + H2O <=> AMP + D-Ribose 5-phosphate (R01054, EC 3.6.1.13, 3.6.1.-). Catalysed by ADP-ribose diphosphatase: BWI76_24395, BWI76_27645.
Butanal <=> Butanoyl-CoA. Butanal + CoA + NAD+ <=> Butanoyl-CoA + NADH + H+ (R01172, EC 1.2.1.10). Catalysed by acetaldehyde dehydrogenase (acetylating): BWI76_03590; acetaldehyde dehydrogenase / alcohol dehydrogenase: BWI76_17250; acetaldehyde dehydrogenase: BWI76_16905.
2-Oxosuccinamate <=> Oxaloacetate. 2-Oxosuccinamate + H2O <=> Oxaloacetate + Ammonia (R00348, EC 3.5.1.3). Catalysed by omega-amidase: BWI76_05465.
Phenyllactate <=> Phenylpyruvate. Phenyllactate + NAD+ <=> Phenylpyruvate + NADH + H+ (R01370, EC 1.1.1.237). Catalysed by hydroxycarboxylate dehydrogenase B: BWI76_16775.
Phenyllactate <=> Phenylpyruvate. Phenyllactate + NADP+ <=> Phenylpyruvate + NADPH + H+ (R01371, EC 1.1.1.237). Catalysed by hydroxycarboxylate dehydrogenase B: BWI76_16775.
Acyl-[acyl-carrier protein] <=> trans-2,3-Dehydroacyl-[acyl-carrier protein]. Acyl-[acyl-carrier protein] + NADP+ <=> trans-2,3-Dehydroacyl-[acyl-carrier protein] + NADPH + H+ (R01404, EC 1.3.1.10). Catalysed by enoyl-[acyl-carrier protein] reductase I: BWI76_12000.
5-Methylcytosine <=> Thymine. 5-Methylcytosine + H2O <=> Thymine + Ammonia (R01411, EC 3.5.4.1). Catalysed by cytosine/creatinine deaminase: BWI76_07850, BWI76_26030.
1,4-beta-D-Xylan <=> D-Xylose. D-Xylose + 1,4-beta-D-Xylan <=> 1,4-beta-D-Xylan + H2O (R01433, EC 3.2.1.37). Catalysed by xylan 1,4-beta-xylosidase: BWI76_12525, BWI76_24695.
2-Dehydro-3-deoxy-D-xylonate <=> Pyruvate. 2-Dehydro-3-deoxy-D-xylonate <=> Pyruvate + Glycolaldehyde (R01782, EC 4.1.2.28). Catalysed by 2-dehydro-3-deoxy-D-pentonate aldolase: BWI76_26315.
D-Xylose <=> D-Xylulose (R01432, EC 5.3.1.5). Catalysed by xylose isomerase: BWI76_27025.
Cob(I)alamin <=> Cobamide coenzyme. ATP + Cob(I)alamin <=> Triphosphate + Cobamide coenzyme (R01492, EC 2.5.1.154, 2.5.1.17). Catalysed by ethanolamine utilization cobalamin adenosyltransferase: BWI76_20810; cob(I)alamin adenosyltransferase: BWI76_08445, BWI76_11900.
Deoxycytidine <=> dCMP. dCMP + H2O <=> Deoxycytidine + Orthophosphate (R01664, EC 3.1.3.5, 3.1.3.89). Catalysed by 5'-nucleotidase: BWI76_08200; 5'/3'-nucleotidase: BWI76_03465, BWI76_22660; 5'-deoxynucleotidase: BWI76_20210; 5'-nucleotidase / UDP-sugar diphosphatase: ushA.
Pyridoxal <=> Pyridoxine. Pyridoxine + NADP+ <=> Pyridoxal + NADPH + H+ (R01708, EC 1.1.1.65). Catalysed by pyridoxine 4-dehydrogenase: BWI76_23465.
Pyridoxal <=> Pyridoxamine. Pyridoxamine + H2O + Oxygen <=> Pyridoxal + Ammonia + Hydrogen peroxide (R01710, EC 1.4.3.5). Catalysed by pyridoxamine 5'-phosphate oxidase: BWI76_16410.
Pyridoxal <=> Pyridoxine. Pyridoxine + Oxygen <=> Pyridoxal + Hydrogen peroxide (R01711, EC 1.4.3.5). Catalysed by pyridoxamine 5'-phosphate oxidase: BWI76_16410.
(R)-S-Lactoylglutathione <=> (R)-Lactate. (R)-S-Lactoylglutathione + H2O <=> Glutathione + (R)-Lactate (R01736, EC 3.1.2.6). Catalysed by hydroxyacylglutathione hydrolase: BWI76_05440, BWI76_09865.
2-Keto-D-gluconic acid <=> D-Gluconic acid. D-Gluconic acid + NADP+ <=> 2-Keto-D-gluconic acid + NADPH + H+ (R01739, EC 1.1.1.215). Catalysed by glyoxylate/hydroxypyruvate/2-ketogluconate reductase: BWI76_26960.
O-Acetyl-L-homoserine <=> L-Homoserine. Acetyl-CoA + L-Homoserine <=> CoA + O-Acetyl-L-homoserine (R01776, EC 2.3.1.31). Catalysed by homoserine O-succinyltransferase/O-acetyltransferase: BWI76_01655.
Quinate <=> 3-Dehydroquinate. Quinate + PQQ <=> PQQH2 + 3-Dehydroquinate (R01873, EC 1.1.5.8). Catalysed by quinate dehydrogenase (quinone): BWI76_13270, BWI76_16705.
Glutathionylspermidine <=> Spermidine + Glutathione. ATP + Glutathione + Spermidine <=> ADP + Orthophosphate + Glutathionylspermidine (R01917, EC 6.3.1.8). Catalysed by glutathionylspermidine amidase/synthetase: BWI76_24245.
Glutathionylspermidine <=> Spermidine + Glutathione. Glutathionylspermidine + H2O <=> Glutathione + Spermidine (R01918, EC 3.5.1.78). Catalysed by glutathionylspermidine amidase/synthetase: BWI76_24245.
O-Acetyl-L-homoserine <=> L-Homocysteine. O-Acetyl-L-homoserine + Thiosulfate + Thioredoxin + H+ <=> L-Homocysteine + Sulfite + Thioredoxin disulfide + Acetate (R02026). Catalysed by cystathionine gamma-synthase: BWI76_00785.
Mannitol <=> D-Mannitol 1-phosphate. D-Mannitol 1-phosphate + H2O <=> Mannitol + Orthophosphate (R02167, EC 3.1.3.22). Catalysed by mannitol-1-/sugar-/sorbitol-6-phosphatase: BWI76_20220; mannitol-1-/sugar-/sorbitol-6-/2-deoxyglucose-6-phosphatase: BWI76_11780, BWI76_19330.
D-Mannitol 1-phosphate <=> D-Fructose 6-phosphate. D-Mannitol 1-phosphate + NAD+ <=> D-Fructose 6-phosphate + NADH + H+ (R00758, EC 1.1.1.17). Catalysed by mannitol-1-phosphate 5-dehydrogenase: BWI76_27165.
Propane-1,2-diol <=> (S)-Lactaldehyde. Propane-1,2-diol + NAD+ <=> (S)-Lactaldehyde + NADH + H+ (R02257, EC 1.1.1.77). Catalysed by lactaldehyde reductase: BWI76_22480.
(S)-Lactaldehyde <=> (S)-Lactate. (S)-Lactaldehyde + NAD+ + H2O <=> (S)-Lactate + NADH + H+ (R01446, EC 1.2.1.22). Catalysed by lactaldehyde dehydrogenase / glycolaldehyde dehydrogenase: BWI76_13210.
(S)-Lactaldehyde <=> Methylglyoxal. (S)-Lactaldehyde + NAD+ <=> Methylglyoxal + NADH + H+ (R10715, EC 1.1.1.6). Catalysed by glycerol dehydrogenase: gldA.
Arachidonate <=> Phosphatidylcholine. Phosphatidylcholine + H2O <=> 1-Acyl-sn-glycero-3-phosphocholine + Arachidonate (R01317, EC 3.1.1.4). Catalysed by phospholipase A1/A2: BWI76_01240.
Nicotinamide-beta-riboside <=> Nicotinamide. Nicotinamide-beta-riboside + Orthophosphate <=> Nicotinamide + alpha-D-Ribose 1-phosphate (R02294, EC 2.4.2.1). Catalysed by purine-nucleoside phosphorylase: BWI76_20605; purine-nucleoside phosphorylase: BWI76_04145.
Nicotinamide-beta-riboside <=> Nicotinamide D-ribonucleotide. Nicotinamide D-ribonucleotide + H2O <=> Nicotinamide-beta-riboside + Orthophosphate (R02323, EC 3.1.3.5). Catalysed by 5'-nucleotidase: BWI76_08200; 5'/3'-nucleotidase: BWI76_03465, BWI76_22660; 5'-nucleotidase / UDP-sugar diphosphatase: ushA.
Nicotinamide D-ribonucleotide <=> NAD+. NAD+ + H2O <=> AMP + Nicotinamide D-ribonucleotide (R00103, EC 3.6.1.22, 3.6.1.9). Catalysed by NAD+ diphosphatase: nudC; nucleoside triphosphate diphosphatase: BWI76_22800.
Nicotinamide D-ribonucleotide <=> NAD+. ATP + Nicotinamide D-ribonucleotide <=> Diphosphate + NAD+ (R00137, EC 2.7.7.1, 2.7.7.18). Catalysed by nicotinate-nucleotide adenylyltransferase: BWI76_08060; HTH-type transcriptional regulator, transcriptional repressor of NAD biosynthesis genes: BWI76_04170.
Nicotinamide D-ribonucleotide <=> Nicotinamide. Nicotinamide D-ribonucleotide + Diphosphate <=> Nicotinamide + 5-Phospho-alpha-D-ribose 1-diphosphate (R01271, EC 2.4.2.12). Catalysed by nicotinamide phosphoribosyltransferase: BWI76_25950.
Nicotinamide D-ribonucleotide <=> Nicotinate D-ribonucleotide. Nicotinamide D-ribonucleotide + H2O <=> Nicotinate D-ribonucleotide + Ammonia (R02322, EC 3.5.1.42). Catalysed by nicotinamide-nucleotide amidase: BWI76_22185.
Nicotinamide-beta-riboside <=> Nicotinamide D-ribonucleotide. ATP + Nicotinamide-beta-riboside <=> ADP + Nicotinamide D-ribonucleotide (R02324, EC 2.7.1.22). Catalysed by HTH-type transcriptional regulator, transcriptional repressor of NAD biosynthesis genes: BWI76_04170.
Propane-1,2-diol <=> Propanal. Propane-1,2-diol <=> Propanal + H2O (R02376, EC 4.2.1.28). Catalysed by propanediol dehydratase large subunit: pduC (BWI76_23115); propanediol dehydratase medium subunit: pduD (BWI76_23120); propanediol dehydratase small subunit: pduE (BWI76_23125).
L-Rhamnose <=> L-Rhamnulose (R02437, EC 5.3.1.14). Catalysed by L-rhamnose isomerase: BWI76_00675.
L-Rhamnulose <=> L-Rhamnulose 1-phosphate. ATP + L-Rhamnulose <=> ADP + L-Rhamnulose 1-phosphate (R03014, EC 2.7.1.5). Catalysed by rhamnulokinase: BWI76_00680.
L-Rhamnulose 1-phosphate <=> Glycerone phosphate. L-Rhamnulose 1-phosphate <=> Glycerone phosphate + (S)-Lactaldehyde (R02263, EC 4.1.2.19). Catalysed by rhamnulose-1-phosphate aldolase: BWI76_00670.
L-Rhamnonate <=> 2-Dehydro-3-deoxy-L-rhamnonate. L-Rhamnonate <=> 2-Dehydro-3-deoxy-L-rhamnonate + H2O (R03774, EC 4.2.1.90). Catalysed by L-rhamnonate dehydratase: BWI76_19990.
2-Dehydro-3-deoxy-L-rhamnonate <=> (S)-Lactaldehyde. 2-Dehydro-3-deoxy-L-rhamnonate <=> (S)-Lactaldehyde + Pyruvate (R02261, EC 4.1.2.53). Catalysed by 2-dehydro-3-deoxy-L-rhamnonate aldolase: BWI76_19980.
Deoxycytidine <=> Deoxyuridine. Deoxycytidine + H2O <=> Deoxyuridine + Ammonia (R02485, EC 3.5.4.5). Catalysed by cytidine deaminase: BWI76_19610.
Deoxyuridine <=> dUMP. ATP + Deoxyuridine <=> ADP + dUMP (R02099, EC 2.7.1.21). Catalysed by thymidine kinase: BWI76_17255.
Deoxyuridine <=> dUMP. dUMP + H2O <=> Deoxyuridine + Orthophosphate (R02102, EC 3.1.3.5, 3.1.3.89). Catalysed by 5'-nucleotidase: BWI76_08200; 5'/3'-nucleotidase: BWI76_03465, BWI76_22660; 5'-deoxynucleotidase: BWI76_20210; 5'-nucleotidase / UDP-sugar diphosphatase: ushA.
Deoxyuridine <=> Uracil. Deoxyuridine + Orthophosphate <=> Uracil + 2-Deoxy-D-ribose 1-phosphate (R02484, EC 2.4.2.3, 2.4.2.4, 2.4.2.1). Catalysed by uridine phosphorylase: BWI76_01010, BWI76_01295; thymidine phosphorylase: BWI76_04135; purine-nucleoside phosphorylase: BWI76_20605; purine-nucleoside phosphorylase: BWI76_04145.
(R)-Lactaldehyde <=> Methylglyoxal. (R)-Lactaldehyde + NAD+ <=> Methylglyoxal + NADH + H+ (R02527, EC 1.1.1.79). Catalysed by glyoxylate/hydroxypyruvate reductase: BWI76_10890, BWI76_21910.
(R)-S-Lactoylglutathione <=> Methylglyoxal. (R)-S-Lactoylglutathione <=> Glutathione + Methylglyoxal (R02530, EC 4.4.1.5). Catalysed by lactoylglutathione lyase: BWI76_16480, BWI76_16650, BWI76_23690.
Mannitol <=> D-Mannitol 1-phosphate. Protein N(pi)-phospho-L-histidine + Mannitol <=> Protein histidine + D-Mannitol 1-phosphate (R02704, EC 2.7.1.197). Catalysed by mannitol PTS system EIIA component: BWI76_17585; mannitol PTS system EIICBA or EIICB component: BWI76_27160.
beta-D-Fructose 6-phosphate <=> alpha-D-Glucose 6-phosphate. alpha-D-Glucose 6-phosphate <=> beta-D-Fructose 6-phosphate (R02740, EC 5.3.1.9). Catalysed by glucose-6-phosphate isomerase: BWI76_01800.
2-Deoxy-D-ribose 1-phosphate <=> 2-Deoxy-D-ribose 5-phosphate (R02749, EC 5.4.2.7). Catalysed by phosphopentomutase: BWI76_04140.
2-Deoxy-D-ribose 5-phosphate <=> D-Glyceraldehyde 3-phosphate. 2-Deoxy-D-ribose 5-phosphate <=> D-Glyceraldehyde 3-phosphate + Acetaldehyde (R01066, EC 4.1.2.4). Catalysed by deoxyribose-phosphate aldolase: BWI76_04130, BWI76_23665.
2-Deoxy-D-ribose 5-phosphate <=> Deoxyribose. 2-Deoxy-D-ribose 5-phosphate + ADP <=> Deoxyribose + ATP (R02750, EC 2.7.1.15). Catalysed by ribokinase: BWI76_00290, BWI76_00580, BWI76_14585, BWI76_23680.
3-Oxoacyl-[acyl-carrier protein] <=> (3R)-3-Hydroxyacyl-[acyl-carrier protein]. (3R)-3-Hydroxyacyl-[acyl-carrier protein] + NADP+ <=> 3-Oxoacyl-[acyl-carrier protein] + NADPH + H+ (R02767, EC 1.1.1.100). Catalysed by 3-oxoacyl-[acyl-carrier protein] reductase: BWI76_10295, fabG, BWI76_14895, BWI76_22505, BWI76_23705.
(3R)-3-Hydroxyacyl-[acyl-carrier protein] <=> trans-2,3-Dehydroacyl-[acyl-carrier protein]. (3R)-3-Hydroxyacyl-[acyl-carrier protein] <=> trans-2,3-Dehydroacyl-[acyl-carrier protein] + H2O (R10208, EC 4.2.1.59). Catalysed by 3-hydroxyacyl-[acyl-carrier protein] dehydratase / trans-2-decenoyl-[acyl-carrier protein] isomerase: BWI76_09955; 3-hydroxyacyl-[acyl-carrier-protein] dehydratase: BWI76_05270.
UDP-N-acetylmuramoyl-L-alanine <=> UDP-N-acetylmuramoyl-L-alanyl-D-glutamate. ATP + UDP-N-acetylmuramoyl-L-alanine + D-Glutamate <=> ADP + Orthophosphate + UDP-N-acetylmuramoyl-L-alanyl-D-glutamate (R02783, EC 6.3.2.9). Catalysed by UDP-N-acetylmuramoylalanine--D-glutamate ligase: BWI76_04750.
UDP-N-acetylmuramoyl-L-alanyl-gamma-D-glutamyl-L-lysine <=> UDPMurNAc(oyl-L-Ala-D-gamma-Glu-L-Lys-D-Ala-D-Ala). ATP + UDP-N-acetylmuramoyl-L-alanyl-gamma-D-glutamyl-L-lysine + D-Alanyl-D-alanine <=> ADP + Orthophosphate + UDPMurNAc(oyl-L-Ala-D-gamma-Glu-L-Lys-D-Ala-D-Ala) (R04573, EC 6.3.2.10). Catalysed by UDP-N-acetylmuramoyl-tripeptide--D-alanyl-D-alanine ligase: BWI76_04740.
